Burkholderia.gladioli_12_model (LanCong07/maize): Cofactor and Prosthetic Group Biosynthesis
Organism: Burkholderia gladioli
22 reactions and 2 genes.
The model file names no subsystems; reactions are grouped by the subsystem or pathway that their identifiers have in BiGG, VMH, KEGG or MetaCyc, so a group may be only a fragment of its pathway.

- 2,3-dihydroxybenzoylserine + H2O -> 2,3-Dihydroxybenzoate + L-Serine in the cytosol. 2 3 dihydroxybenzoylserine hydrolase, no gene assigned.
- 2,3-Dihydroxybenzoate + ATP + H+ -> (2,3-Dihydroxybenzoyl)adenylate + Diphosphate in the cytosol. 2,3-dihydroxybenzoate adenylate synthase (EC 2.7.7.58), no gene assigned.
- 3 (2,3-Dihydroxybenzoyl)adenylate + 3 L-seryl-AMP -> 6 AMP + Enterochelin + 10 H+ in the cytosol. Enterochelin synthase, no gene assigned.
- ATP + H+ + L-Serine <-> Diphosphate + L-seryl-AMP in the cytosol. (L-seryl)adenylate synthase, encoded by bin2_SPAdes_re_assembly_contigs_fa_125.
- Glyceraldehyde 3-phosphate + H+ + Pyruvate -> CO2 + 1-deoxy-D-xylulose 5-phosphate in the cytosol. 1-deoxy-D-xylulose 5-phosphate synthase (EC 2.2.1.7), no gene assigned.
- FMN C17H19N4O9P + H+ + NADPH -> Reduced FMN + NADP+ in the cytosol. FMN reductase (EC 1.5.1.-, 1.5.1.38, 1.5.1.39), no gene assigned.
- Reduced FMN + NADH + O2 <-> H+ + Barbiturate + 5,6-Dimethylbenzimidazole + D-Erythrose 4-phosphate + H2O + NAD+ in the cytosol. MNXR18583, no gene assigned.
- ATP + GDP -> AMP + H+ + Guanosine 3',5'-bis(diphosphate) in the cytosol. GDP diphosphokinase (EC 2.7.6.5), encoded by bin2_SPAdes_re_assembly_contigs_fa_98.
- H2O + Guanosine 3',5'-bis(diphosphate) -> GDP + Diphosphate in the cytosol. Guanosine-3',5'-bis(diphosphate) 3'-diphosphatase (EC 3.1.7.2), no gene assigned.
- ATP + GTP -> AMP + Guanosine 3'-diphosphate 5'-triphosphate + H+ in the cytosol. GTP diphosphokinase (EC 2.7.6.5), encoded by bin2_SPAdes_re_assembly_contigs_fa_98.
- Guanosine 3'-diphosphate 5'-triphosphate + H2O -> GTP + Diphosphate in the cytosol. Guanosine 3'-diphosphate 5'-triphosphate 3'-diphosphatase (EC 3.1.7.2), no gene assigned.
- Isopentenyl diphosphate <-> Dimethylallyl diphosphate in the cytosol. Isopentenyl-diphosphate D-isomerase (EC 5.3.3.2), no gene assigned.
- Dimethylallyl diphosphate + Isopentenyl diphosphate -> Geranyl diphosphate + Diphosphate in the cytosol. Dimethylallyltranstransferase (EC 2.5.1.1), no gene assigned.
- Geranyl diphosphate + Isopentenyl diphosphate -> Farnesyl diphosphate + Diphosphate in the cytosol. Geranyltranstransferase (EC 2.5.1.10), no gene assigned.
- Farnesyl diphosphate + 5 Isopentenyl diphosphate -> All-trans-Octaprenyl diphosphate + 5 Diphosphate in the cytosol. Octaprenyl pyrophosphate synthase (EC 2.5.1.90), no gene assigned.
- 1,4-Dihydroxy-2-naphthoate + All-trans-Octaprenyl diphosphate -> 2-Demethylmenaquinone 8 + CO2 + H+ + Diphosphate in the cytosol. 1,4-dihydroxy-2-naphthoate octaprenyltransferase, no gene assigned.
- ATP + H+ + NMN -> NAD+ + Diphosphate in the cytosol. Nicotinamide-nucleotide adenylyltransferase (EC 2.7.7.1, 2.7.7.18), no gene assigned.
- O-Succinylbenzoyl-CoA -> CoA + 1,4-Dihydroxy-2-naphthoate in the cytosol. Naphthoate synthase (EC 4.1.3.36), no gene assigned.
- 4-Amino-2-methyl-5-phosphomethylpyrimidine + ATP -> 2-Methyl-4-amino-5-hydroxymethylpyrimidine diphosphate + ADP in the cytosol. Phosphomethylpyrimidine kinase (EC 2.7.4.7), no gene assigned.
- 2-Methyl-4-amino-5-hydroxymethylpyrimidine diphosphate + 4-Methyl-5-(2-phosphoethyl)-thiazole + H+ -> Diphosphate + Thiamin monophosphate in the cytosol. Thiamine-phosphate diphosphorylase (EC 2.5.1.3), no gene assigned.
- ATP + Thiamin monophosphate -> ADP + Thiamine diphosphate in the cytosol. Thiamine-phosphate kinase (EC 2.7.4.16), no gene assigned.
- Glyceraldehyde 3-phosphate + L-Glutamine + D-Ribulose 5-phosphate <-> L-Glutamate + 3 H2O + H+ + Phosphate + Pyridoxal 5'-phosphate in the cytosol. Pyridoxal 5-phosphate synthase (EC 4.3.3.6), no gene assigned.

Genes: bin2_SPAdes_re_assembly_contigs_fa_98, bin2_SPAdes_re_assembly_contigs_fa_125